iCN718 strain model 470.2423: Biotin metabolism
Organism: Acinetobacter baumannii strain 470.2423
6 reactions and 5 genes.

reaction | equation | compartment | EC | gene rule | PMID
8-amino-7-oxononanoate synthase | L-Alanine + H+ + Pimeloyl-CoA <-> 8-Amino-7-oxononanoate + CO2 + CoA | cytosol | 2.3.1.47 | ABAYE3003 | -
Adenosylmethionine-8-amino-7-oxononanoate transaminase | 8-Amino-7-oxononanoate + S-Adenosyl-L-methionine <-> S-Adenosyl-4-methylthio-2-oxobutanoate + 7,8-Diaminononanoate | cytosol | 2.6.1.62 | ABAYE3004 | -
Dethiobiotin synthase | ATP C10H12N5O13P3 + CO2 + 7,8-Diaminononanoate -> ADP C10H12N5O10P2 + Dethiobiotin + 3 H+ + Phosphate | cytosol | 6.3.3.3 | ABAYE3001 | -
Biotin synthase | Dethiobiotin + 2 Sulfur -> Biotin + Hydrogen sulfide | cytosol | 2.8.1.6 | ABAYE2129 | -
Biotin acetyl CoA carboxylase ligase | ATP C10H12N5O13P3 + Biotin + H+ -> Biotinyl 5 AMP C20H27N7O9PS + Diphosphate | cytosol | 6.2.1.11, 6.3.4.10, 6.3.4.11 | ABAYE3015 | -
BACCL2 | Apo carboxylase + Biotinyl 5 AMP C20H27N7O9PS + Holo carboxylase -> AMP C10H12N5O7P | cytosol | - | ABAYE3015 | -

Genes: ABAYE3003, ABAYE3004, ABAYE3001, ABAYE2129, ABAYE3015